D-Alanine metabolism in Brachyspira pilosicoli (strain ATCC BAA-1826 / 95/1000)
Subsystem of Path2Models BMID000000140433, a genome-scale metabolic model of Brachyspira pilosicoli (strain ATCC BAA-1826 / 95/1000). It holds 2 reactions and 4 genes.
The model assigns no subsystems; reactions are grouped by the KEGG pathway of their KEGG reaction, so a group may be only a fragment of its pathway. Arrows are two-way because the pipeline did not curate directions.

1. D-alanine:D-alanine ligase (ADP-forming) (MNXR614_i), EC 6.3.2.4
   H(+) + D-alanyl-D-alanine + ADP + phosphate <=> 2 D-alanine zwitterion + ATP  (intracellular)
   Genes: BP951000_RS06110 [BP951000_1240] or MetaCyc_GHZ5_1239_MONOMER

2. alanine racemase (MNXR626_i), EC 5.1.1.1
   D-alanine zwitterion <=> L-alanine zwitterion  (intracellular)
   Genes: alr [BP951000_1275] or MetaCyc_GHZ5_1274_MONOMER

Genes: BP951000_RS06110, MetaCyc_GHZ5_1239_MONOMER, alr, MetaCyc_GHZ5_1274_MONOMER